One subsystem of SRR9220540.asm1 (Gibbons-Lab/2021_microbiome_course_data), a genome-scale metabolic model of an organism or community that the file does not name: 3 reactions and 2 genes.
The model file names no subsystems; reactions are grouped by the subsystem or pathway that their identifiers have in BiGG, VMH, KEGG or MetaCyc, so a group may be only a fragment of its pathway.

- 5-amino-1-(5-phospho-D-ribosyl)imidazole + 2 H+ => 4-Amino-5-hydroxymethyl-2-methylpyrimidine + Glycolaldehyde + Phosphate in the cytosol. 4 amino 5 hydroxymethyl 2 methylpyrimidine synthetase, encoded by k141_1553_13.
- L-Cysteine + 1-deoxy-D-xylulose + Oxidized ferredoxin + L-Tyrosine => 4-Hydroxy-benzyl alcohol + 4-Methyl-5-(2-hydroxyethyl)-thiazole + CO2 + Reduced ferredoxin + H2O + 2 H+ + Ammonium + Pyruvate in the cytosol. Thiazole synthesis from xylulose, encoded by k141_1553_17.
- H2O + Thiamin => 4-Amino-5-hydroxymethyl-2-methylpyrimidine + 4-Methyl-5-(2-hydroxyethyl)-thiazole + H+ in the cytosol. Thiaminase (EC 3.5.99.2), no gene assigned.

Subsystem: Thiamine metabolism